One subsystem of Acinetobacter_baumannii_KBase_DEMETER (hzauzqy/Exogenous-Nutrients), a genome-scale metabolic model of Acinetobacter baumannii: 93 reactions and 39 genes.

1. 10-methyl-3-hydroxy-dodecanoyl-ACP hydro-lyase
   10-methyl-3-hydroxy-dodecanoyl-ACP → 10-methyl-trans-dodec-2-enoyl-ACP + H2O  (cytosol)
   Genes: Acinetobacter_baumannii_ATCC_19606.fna_assembly.RAST.CDS.1280

2. 10-methyl-trans-dodec-2-enoyl-ACPNAD+ oxidoreductase (A-specific)
   10-methyl-trans-dodec-2-enoyl-ACP + H+ + NADH → 10-methyl-dodecanoyl-ACP + NAD+  (cytosol)
   Genes: Acinetobacter_baumannii_ATCC_19606.fna_assembly.RAST.CDS.2932

3. 11-methyl-3-hydroxy-dodecanoyl-ACP hydro-lyase
   11-methyl-3-hydroxy-dodecanoyl-ACP → 11-methyl-trans-dodec-2-enoyl-ACP + H2O  (cytosol)
   Genes: Acinetobacter_baumannii_ATCC_19606.fna_assembly.RAST.CDS.1280

4. 11-methyl-trans-dodec-2-enoyl-ACPNAD+ oxidoreductase (A-specific)
   11-methyl-trans-dodec-2-enoyl-ACP + H+ + NADH → 11-methyl-dodecanoyl-ACP + NAD+  (cytosol)
   Genes: Acinetobacter_baumannii_ATCC_19606.fna_assembly.RAST.CDS.2932

5. 3-hydroxyacyl-[acyl-carrier-protein] dehydratase (n-C12:1), EC 4.2.1.61
   (R)-3-hydroxy-cis-dodec-5-enoyl-[acyl-carrier protein] → H2O + trans-3-cis-5-dodecenoyl-[acyl-carrier protein]  (cytosol)
   Genes: Acinetobacter_baumannii_ATCC_19606.fna_assembly.RAST.CDS.1280

6. 3-hydroxyacyl-[acyl-carrier-protein] dehydratase (n-C14:1), EC 4.2.1.61
   (R)-3-hydroxy-cis-myristol-7-eoyl-[acyl-carrier protein] → H2O + trans-3-cis-7-myristoleoyl-[acyl-carrier protein]  (cytosol)
   Genes: Acinetobacter_baumannii_ATCC_19606.fna_assembly.RAST.CDS.1280

7. 14-methyl-3-hydroxy-hexa-decanoyl-ACP hydro-lyase
   14-methyl-3-hydroxy-hexa-decanoyl-ACP → 14-methyl-trans-hexa-dec-2-enoyl-ACP + H2O  (cytosol)
   Genes: Acinetobacter_baumannii_ATCC_19606.fna_assembly.RAST.CDS.1280

8. 14-methyl-trans-hexa-dec-2-enoyl-ACPNAD+ oxidoreductase (A-specific)
   14-methyl-trans-hexa-dec-2-enoyl-ACP + H+ + NADH → 14-methyl-hexa-decanoyl-ACP + NAD+  (cytosol)
   Genes: Acinetobacter_baumannii_ATCC_19606.fna_assembly.RAST.CDS.2932

9. 15-methyl-3-hydroxy-hexa-decanoyl-ACP hydro-lyase
   15-methyl-3-hydroxy-hexa-decanoyl-ACP → 15-methyl-trans-hexa-dec-2-enoyl-ACP + H2O  (cytosol)
   Genes: Acinetobacter_baumannii_ATCC_19606.fna_assembly.RAST.CDS.1280

10. 15-methyl-trans-hexa-dec-2-enoyl-ACPNAD+ oxidoreductase (A-specific)
   15-methyl-trans-hexa-dec-2-enoyl-ACP + H+ + NADH → 15-methyl-hexa-decanoyl-ACP + NAD+  (cytosol)
   Genes: Acinetobacter_baumannii_ATCC_19606.fna_assembly.RAST.CDS.2932

11. 4-methyl-3-hydroxy-hexanoyl-ACP hydro-lyase
   4-methyl-3-hydroxy-hexanoyl-ACP → 4-methyl-trans-hex-2-enoyl-ACP + H2O  (cytosol)
   Genes: Acinetobacter_baumannii_ATCC_19606.fna_assembly.RAST.CDS.1280

12. 4-methyl-trans-hex-2-enoyl-ACPNAD+ oxidoreductase (A-specific)
   4-methyl-trans-hex-2-enoyl-ACP + H+ + NADH → 4-methyl-hexanoyl-ACP + NAD+  (cytosol)
   Genes: Acinetobacter_baumannii_ATCC_19606.fna_assembly.RAST.CDS.2932

13. 5-methyl-3-hydroxy-hexanoyl-ACP hydro-lyase
   5-methyl-3-hydroxy-hexanoyl-ACP → 5-methyl-trans-hex-2-enoyl-ACP + H2O  (cytosol)
   Genes: Acinetobacter_baumannii_ATCC_19606.fna_assembly.RAST.CDS.1280

14. 5-methyl-trans-hex-2-enoyl-ACPNAD+ oxidoreductase (A-specific)
   5-methyl-trans-hex-2-enoyl-ACP + H+ + NADH → 5-methyl-hexanoyl-ACP + NAD+  (cytosol)
   Genes: Acinetobacter_baumannii_ATCC_19606.fna_assembly.RAST.CDS.2932

15. 7-methyl-3-hydroxy-octanoyl-ACP hydro-lyase
   7-methyl-3-hydroxy-octanoyl-ACP → 7-methyl-trans-oct-2-enoyl-ACP + H2O  (cytosol)
   Genes: Acinetobacter_baumannii_ATCC_19606.fna_assembly.RAST.CDS.1280

16. 7-methyl-trans-oct-2-enoyl-ACPNAD+ oxidoreductase (A-specific)
   7-methyl-trans-oct-2-enoyl-ACP + H+ + NADH → 7-methyl-octanoyl-ACP + NAD+  (cytosol)
   Genes: Acinetobacter_baumannii_ATCC_19606.fna_assembly.RAST.CDS.2932

17. acyl-CoA dehydrogenase (hexanoyl-CoA), EC 1.3.99.3
   FAD + Hexanoyl-CoA (n-C6:0CoA) ⇌ FADH2 + trans-Hex-2-enoyl-CoA  (cytosol)
   Genes: Acinetobacter_baumannii_ATCC_19606.fna_assembly.RAST.CDS.3319 or Acinetobacter_baumannii_ATCC_19606.fna_assembly.RAST.CDS.838 or Acinetobacter_baumannii_ATCC_19606.fna_assembly.RAST.CDS.1113 or Acinetobacter_baumannii_ATCC_19606.fna_assembly.RAST.CDS.1112 or Acinetobacter_baumannii_ATCC_19606.fna_assembly.RAST.CDS.266 or Acinetobacter_baumannii_ATCC_19606.fna_assembly.RAST.CDS.1820 or Acinetobacter_baumannii_ATCC_19606.fna_assembly.RAST.CDS.3311 or Acinetobacter_baumannii_ATCC_19606.fna_assembly.RAST.CDS.1964 or Acinetobacter_baumannii_ATCC_19606.fna_assembly.RAST.CDS.1383 or Acinetobacter_baumannii_ATCC_19606.fna_assembly.RAST.CDS.168 or Acinetobacter_baumannii_ATCC_19606.fna_assembly.RAST.CDS.1870 or Acinetobacter_baumannii_ATCC_19606.fna_assembly.RAST.CDS.3066 or Acinetobacter_baumannii_ATCC_19606.fna_assembly.RAST.CDS.969 or Acinetobacter_baumannii_ATCC_19606.fna_assembly.RAST.CDS.1819 or Acinetobacter_baumannii_ATCC_19606.fna_assembly.RAST.CDS.228 or Acinetobacter_baumannii_ATCC_19606.fna_assembly.RAST.CDS.3065 or Acinetobacter_baumannii_ATCC_19606.fna_assembly.RAST.CDS.1953 or Acinetobacter_baumannii_ATCC_19606.fna_assembly.RAST.CDS.2349 or Acinetobacter_baumannii_ATCC_19606.fna_assembly.RAST.CDS.340 or Acinetobacter_baumannii_ATCC_19606.fna_assembly.RAST.CDS.1667

18. 3-hydroxyacyl-CoA dehydratase (3-hydroxyhexanoyl-CoA), EC 4.2.1.17, 4.2.1.74
   (S)-3-Hydroxyhexanoyl-CoA ⇌ H2O + trans-Hex-2-enoyl-CoA  (cytosol)
   Genes: Acinetobacter_baumannii_ATCC_19606.fna_assembly.RAST.CDS.1954 or Acinetobacter_baumannii_ATCC_19606.fna_assembly.RAST.CDS.3318 or Acinetobacter_baumannii_ATCC_19606.fna_assembly.RAST.CDS.1961 or Acinetobacter_baumannii_ATCC_19606.fna_assembly.RAST.CDS.3147 or Acinetobacter_baumannii_ATCC_19606.fna_assembly.RAST.CDS.2896 or Acinetobacter_baumannii_ATCC_19606.fna_assembly.RAST.CDS.644 or Acinetobacter_baumannii_ATCC_19606.fna_assembly.RAST.CDS.2551

19. acyl-CoA dehydrogenase (octanoyl-CoA), EC 1.3.3.6, 1.3.8.7, 1.3.8.8
   FAD + Octanoyl-CoA (n-C8:0CoA) ⇌ FADH2 + trans-Oct-2-enoyl-CoA  (cytosol)
   Genes: Acinetobacter_baumannii_ATCC_19606.fna_assembly.RAST.CDS.3319 or Acinetobacter_baumannii_ATCC_19606.fna_assembly.RAST.CDS.838 or Acinetobacter_baumannii_ATCC_19606.fna_assembly.RAST.CDS.1113 or Acinetobacter_baumannii_ATCC_19606.fna_assembly.RAST.CDS.1112 or Acinetobacter_baumannii_ATCC_19606.fna_assembly.RAST.CDS.266 or Acinetobacter_baumannii_ATCC_19606.fna_assembly.RAST.CDS.1820 or Acinetobacter_baumannii_ATCC_19606.fna_assembly.RAST.CDS.3311 or Acinetobacter_baumannii_ATCC_19606.fna_assembly.RAST.CDS.1964 or Acinetobacter_baumannii_ATCC_19606.fna_assembly.RAST.CDS.1383 or Acinetobacter_baumannii_ATCC_19606.fna_assembly.RAST.CDS.168 or Acinetobacter_baumannii_ATCC_19606.fna_assembly.RAST.CDS.1870 or Acinetobacter_baumannii_ATCC_19606.fna_assembly.RAST.CDS.969 or Acinetobacter_baumannii_ATCC_19606.fna_assembly.RAST.CDS.3066 or Acinetobacter_baumannii_ATCC_19606.fna_assembly.RAST.CDS.228 or Acinetobacter_baumannii_ATCC_19606.fna_assembly.RAST.CDS.1819 or Acinetobacter_baumannii_ATCC_19606.fna_assembly.RAST.CDS.3065 or Acinetobacter_baumannii_ATCC_19606.fna_assembly.RAST.CDS.2349 or Acinetobacter_baumannii_ATCC_19606.fna_assembly.RAST.CDS.1953 or Acinetobacter_baumannii_ATCC_19606.fna_assembly.RAST.CDS.1667

20. 3-hydroxyacyl-CoA dehydratase (3-hydroxyoctanoyl-CoA), EC 4.2.1.17, 4.2.1.74
   (S)-3-Hydroxyoctanoyl-CoA ⇌ H2O + trans-Oct-2-enoyl-CoA  (cytosol)
   Genes: Acinetobacter_baumannii_ATCC_19606.fna_assembly.RAST.CDS.3147 or Acinetobacter_baumannii_ATCC_19606.fna_assembly.RAST.CDS.2896 or Acinetobacter_baumannii_ATCC_19606.fna_assembly.RAST.CDS.1961 or Acinetobacter_baumannii_ATCC_19606.fna_assembly.RAST.CDS.644 or Acinetobacter_baumannii_ATCC_19606.fna_assembly.RAST.CDS.2551 or Acinetobacter_baumannii_ATCC_19606.fna_assembly.RAST.CDS.3318 or Acinetobacter_baumannii_ATCC_19606.fna_assembly.RAST.CDS.1954

21. acyl-CoA dehydrogenase (decanoyl-CoA), EC 1.3.99.3
   Decanoyl-CoA (n-C10:0CoA) + FAD ⇌ trans-Dec-2-enoyl-CoA + FADH2  (cytosol)
   Genes: Acinetobacter_baumannii_ATCC_19606.fna_assembly.RAST.CDS.3319 or Acinetobacter_baumannii_ATCC_19606.fna_assembly.RAST.CDS.838 or Acinetobacter_baumannii_ATCC_19606.fna_assembly.RAST.CDS.1113 or Acinetobacter_baumannii_ATCC_19606.fna_assembly.RAST.CDS.1112 or Acinetobacter_baumannii_ATCC_19606.fna_assembly.RAST.CDS.228 or Acinetobacter_baumannii_ATCC_19606.fna_assembly.RAST.CDS.1819 or Acinetobacter_baumannii_ATCC_19606.fna_assembly.RAST.CDS.3065 or Acinetobacter_baumannii_ATCC_19606.fna_assembly.RAST.CDS.2349 or Acinetobacter_baumannii_ATCC_19606.fna_assembly.RAST.CDS.1953 or Acinetobacter_baumannii_ATCC_19606.fna_assembly.RAST.CDS.168 or Acinetobacter_baumannii_ATCC_19606.fna_assembly.RAST.CDS.1870 or Acinetobacter_baumannii_ATCC_19606.fna_assembly.RAST.CDS.3066 or Acinetobacter_baumannii_ATCC_19606.fna_assembly.RAST.CDS.969 or Acinetobacter_baumannii_ATCC_19606.fna_assembly.RAST.CDS.1820 or Acinetobacter_baumannii_ATCC_19606.fna_assembly.RAST.CDS.3311 or Acinetobacter_baumannii_ATCC_19606.fna_assembly.RAST.CDS.1383 or Acinetobacter_baumannii_ATCC_19606.fna_assembly.RAST.CDS.1964 or Acinetobacter_baumannii_ATCC_19606.fna_assembly.RAST.CDS.266 or Acinetobacter_baumannii_ATCC_19606.fna_assembly.RAST.CDS.1667

22. 3-hydroxyacyl-CoA dehydratase (3-hydroxydecanoyl-CoA), EC 4.2.1.17, 4.2.1.74
   (S)-3-Hydroxydecanoyl-CoA ⇌ trans-Dec-2-enoyl-CoA + H2O  (cytosol)
   Genes: Acinetobacter_baumannii_ATCC_19606.fna_assembly.RAST.CDS.3147 or Acinetobacter_baumannii_ATCC_19606.fna_assembly.RAST.CDS.2896 or Acinetobacter_baumannii_ATCC_19606.fna_assembly.RAST.CDS.1961 or Acinetobacter_baumannii_ATCC_19606.fna_assembly.RAST.CDS.644 or Acinetobacter_baumannii_ATCC_19606.fna_assembly.RAST.CDS.2551 or Acinetobacter_baumannii_ATCC_19606.fna_assembly.RAST.CDS.1954 or Acinetobacter_baumannii_ATCC_19606.fna_assembly.RAST.CDS.3318

23. acyl-CoA dehydrogenase (dodecanoyl-CoA), EC 1.3.3.6, 1.3.8.7, 1.3.8.8
   Dodecanoyl-CoA (n-C12:0CoA) + FAD ⇌ trans-Dodec-2-enoyl-CoA + FADH2  (cytosol)
   Genes: Acinetobacter_baumannii_ATCC_19606.fna_assembly.RAST.CDS.3319 or Acinetobacter_baumannii_ATCC_19606.fna_assembly.RAST.CDS.1113 or Acinetobacter_baumannii_ATCC_19606.fna_assembly.RAST.CDS.1112 or Acinetobacter_baumannii_ATCC_19606.fna_assembly.RAST.CDS.838 or Acinetobacter_baumannii_ATCC_19606.fna_assembly.RAST.CDS.1964 or Acinetobacter_baumannii_ATCC_19606.fna_assembly.RAST.CDS.1383 or Acinetobacter_baumannii_ATCC_19606.fna_assembly.RAST.CDS.3311 or Acinetobacter_baumannii_ATCC_19606.fna_assembly.RAST.CDS.1820 or Acinetobacter_baumannii_ATCC_19606.fna_assembly.RAST.CDS.266 or Acinetobacter_baumannii_ATCC_19606.fna_assembly.RAST.CDS.2349 or Acinetobacter_baumannii_ATCC_19606.fna_assembly.RAST.CDS.1953 or Acinetobacter_baumannii_ATCC_19606.fna_assembly.RAST.CDS.3065 or Acinetobacter_baumannii_ATCC_19606.fna_assembly.RAST.CDS.228 or Acinetobacter_baumannii_ATCC_19606.fna_assembly.RAST.CDS.1819 or Acinetobacter_baumannii_ATCC_19606.fna_assembly.RAST.CDS.969 or Acinetobacter_baumannii_ATCC_19606.fna_assembly.RAST.CDS.3066 or Acinetobacter_baumannii_ATCC_19606.fna_assembly.RAST.CDS.1870 or Acinetobacter_baumannii_ATCC_19606.fna_assembly.RAST.CDS.168 or Acinetobacter_baumannii_ATCC_19606.fna_assembly.RAST.CDS.1667

24. 3-hydroxyacyl-CoA dehydratase (3-hydroxydodecanoyl-CoA), EC 4.2.1.17, 4.2.1.74
   (S)-3-Hydroxydodecanoyl-CoA ⇌ trans-Dodec-2-enoyl-CoA + H2O  (cytosol)
   Genes: Acinetobacter_baumannii_ATCC_19606.fna_assembly.RAST.CDS.1961 or Acinetobacter_baumannii_ATCC_19606.fna_assembly.RAST.CDS.3147 or Acinetobacter_baumannii_ATCC_19606.fna_assembly.RAST.CDS.2896 or Acinetobacter_baumannii_ATCC_19606.fna_assembly.RAST.CDS.2551 or Acinetobacter_baumannii_ATCC_19606.fna_assembly.RAST.CDS.644 or Acinetobacter_baumannii_ATCC_19606.fna_assembly.RAST.CDS.3318 or Acinetobacter_baumannii_ATCC_19606.fna_assembly.RAST.CDS.1954

25. 10-methyl-trans-undec-2-enoyl-ACPNAD+ oxidoreductase (A-specific)
   10-methyl-trans-undec-2-enoyl-ACP + H+ + NADH → 10-methyl-undecanoyl-ACP + NAD+  (cytosol)
   Genes: Acinetobacter_baumannii_ATCC_19606.fna_assembly.RAST.CDS.2932

26. 12-methyl-trans-tridec-2-enoyl-ACPNAD+ oxidoreductase (A-specific)
   12-methyl-trans-tridec-2-enoyl-ACP + H+ + NADH → 12-methyl-tridecanoyl-ACP + NAD+  (cytosol)
   Genes: Acinetobacter_baumannii_ATCC_19606.fna_assembly.RAST.CDS.2932

27. 12-methyl-trans-tetra-dec-2-enoyl-ACPNAD+ oxidoreductase (A-specific)
   12-methyl-trans-tetra-dec-2-enoyl-ACP + H+ + NADH → 12-methyl-tetra-decanoyl-ACP + NAD+  (cytosol)
   Genes: Acinetobacter_baumannii_ATCC_19606.fna_assembly.RAST.CDS.2932

28. 13-methyl-trans-tetra-dec-2-enoyl-ACPNAD+ oxidoreductase (A-specific)
   13-methyl-trans-tetra-dec-2-enoyl-ACP + H+ + NADH → 13-methyl-tetra-decanoyl-ACP + NAD+  (cytosol)
   Genes: Acinetobacter_baumannii_ATCC_19606.fna_assembly.RAST.CDS.2932

29. 14-methyl-trans-pentadec-2-enoyl-ACPNAD+ oxidoreductase (A-specific)
   14-methyl-trans-pentadec-2-enoyl-ACP + H+ + NADH → 14-methyl-pentadecanoyl-ACP + NAD+  (cytosol)
   Genes: Acinetobacter_baumannii_ATCC_19606.fna_assembly.RAST.CDS.2932

30. 4-methyl-trans-pent-2-enoyl-ACPNAD+ oxidoreductase (A-specific)
   4-methyl-trans-pent-2-enoyl-ACP + H+ + NADH → 4-methyl-pentanoyl-ACP + NAD+  (cytosol)
   Genes: Acinetobacter_baumannii_ATCC_19606.fna_assembly.RAST.CDS.2932

31. 6-methyl-trans-hept-2-enoyl-ACPNAD+ oxidoreductase (A-specific)
   6-methyl-trans-hept-2-enoyl-ACP + H+ + NADH → 6-methyl-heptanoyl-ACP + NAD+  (cytosol)
   Genes: Acinetobacter_baumannii_ATCC_19606.fna_assembly.RAST.CDS.2932

32. 6-methyl-trans-oct-2-enoyl-ACPNAD+ oxidoreductase (A-specific)
   6-methyl-trans-oct-2-enoyl-ACP + H+ + NADH → 6-methyl-octanoyl-ACP + NAD+  (cytosol)
   Genes: Acinetobacter_baumannii_ATCC_19606.fna_assembly.RAST.CDS.2932

33. 8-methyl-trans-dec-2-enoyl-ACPNAD+ oxidoreductase (A-specific)
   8-methyl-trans-dec-2-enoyl-ACP + H+ + NADH → 8-methyl-decanoyl-ACP + NAD+  (cytosol)
   Genes: Acinetobacter_baumannii_ATCC_19606.fna_assembly.RAST.CDS.2932

34. 8-methyl-trans-non-2-enoyl-ACPNAD+ oxidoreductase (A-specific)
   8-methyl-trans-non-2-enoyl-ACP + H+ + NADH → 8-methyl-nonanoyl-ACP + NAD+  (cytosol)
   Genes: Acinetobacter_baumannii_ATCC_19606.fna_assembly.RAST.CDS.2932

35. 9-methyl-trans-dec-2-enoyl-ACPNAD+ oxidoreductase (A-specific)
   9-methyl-trans-dec-2-enoyl-ACP + H+ + NADH → 9-methyl-decanoyl-ACP + NAD+  (cytosol)
   Genes: Acinetobacter_baumannii_ATCC_19606.fna_assembly.RAST.CDS.2932

36. 3-hydroxyacyl-CoA dehydratase (3-hydroxyisobutyryl-CoA), EC 4.2.1.17
   2-Methylprop-2-enoyl-CoA + H2O → (S)-3-Hydroxyisobutyryl-CoA  (cytosol)
   Genes: Acinetobacter_baumannii_ATCC_19606.fna_assembly.RAST.CDS.2896 or Acinetobacter_baumannii_ATCC_19606.fna_assembly.RAST.CDS.3147 or Acinetobacter_baumannii_ATCC_19606.fna_assembly.RAST.CDS.1961 or Acinetobacter_baumannii_ATCC_19606.fna_assembly.RAST.CDS.644 or Acinetobacter_baumannii_ATCC_19606.fna_assembly.RAST.CDS.2551

37. 3-hydroxyacyl-CoA dehydratase (3-hydroxytetradecanoyl-CoA), EC 4.2.1.17, 4.2.1.74
   (S)-3-Hydroxytetradecanoyl-CoA ⇌ H2O + trans-Tetradec-2-enoyl-CoA  (cytosol)
   Genes: Acinetobacter_baumannii_ATCC_19606.fna_assembly.RAST.CDS.644 or Acinetobacter_baumannii_ATCC_19606.fna_assembly.RAST.CDS.2551 or Acinetobacter_baumannii_ATCC_19606.fna_assembly.RAST.CDS.1961 or Acinetobacter_baumannii_ATCC_19606.fna_assembly.RAST.CDS.2896 or Acinetobacter_baumannii_ATCC_19606.fna_assembly.RAST.CDS.3147 or Acinetobacter_baumannii_ATCC_19606.fna_assembly.RAST.CDS.3318 or Acinetobacter_baumannii_ATCC_19606.fna_assembly.RAST.CDS.1954

38. acyl-CoA dehydrogenase (tetradecanoyl-CoA), EC 1.3.3.6, 1.3.8.7, 1.3.8.8
   FAD + Tetradecanoyl-CoA (n-C14:0CoA) ⇌ FADH2 + trans-Tetradec-2-enoyl-CoA  (cytosol)
   Genes: Acinetobacter_baumannii_ATCC_19606.fna_assembly.RAST.CDS.266 or Acinetobacter_baumannii_ATCC_19606.fna_assembly.RAST.CDS.1383 or Acinetobacter_baumannii_ATCC_19606.fna_assembly.RAST.CDS.1964 or Acinetobacter_baumannii_ATCC_19606.fna_assembly.RAST.CDS.1820 or Acinetobacter_baumannii_ATCC_19606.fna_assembly.RAST.CDS.3311 or Acinetobacter_baumannii_ATCC_19606.fna_assembly.RAST.CDS.1870 or Acinetobacter_baumannii_ATCC_19606.fna_assembly.RAST.CDS.969 or Acinetobacter_baumannii_ATCC_19606.fna_assembly.RAST.CDS.3066 or Acinetobacter_baumannii_ATCC_19606.fna_assembly.RAST.CDS.168 or Acinetobacter_baumannii_ATCC_19606.fna_assembly.RAST.CDS.2349 or Acinetobacter_baumannii_ATCC_19606.fna_assembly.RAST.CDS.1953 or Acinetobacter_baumannii_ATCC_19606.fna_assembly.RAST.CDS.228 or Acinetobacter_baumannii_ATCC_19606.fna_assembly.RAST.CDS.1819 or Acinetobacter_baumannii_ATCC_19606.fna_assembly.RAST.CDS.3065 or Acinetobacter_baumannii_ATCC_19606.fna_assembly.RAST.CDS.1667

39. 3-hydroxyacyl-CoA dehydratase (3-hydroxyhexadecanoyl-CoA), EC 4.2.1.17, 4.2.1.74
   (S)-3-Hydroxyhexadecanoyl-CoA ⇌ H2O + trans-Hexadec-2-enoyl-CoA  (cytosol)
   Genes: Acinetobacter_baumannii_ATCC_19606.fna_assembly.RAST.CDS.1961 or Acinetobacter_baumannii_ATCC_19606.fna_assembly.RAST.CDS.2896 or Acinetobacter_baumannii_ATCC_19606.fna_assembly.RAST.CDS.3147 or Acinetobacter_baumannii_ATCC_19606.fna_assembly.RAST.CDS.644 or Acinetobacter_baumannii_ATCC_19606.fna_assembly.RAST.CDS.2551 or Acinetobacter_baumannii_ATCC_19606.fna_assembly.RAST.CDS.3318 or Acinetobacter_baumannii_ATCC_19606.fna_assembly.RAST.CDS.1954

40. acyl-CoA dehydrogenase (hexadecanoyl-CoA), EC 1.3.3.6, 1.3.8.7, 1.3.8.8
   FAD + Palmitoyl-CoA (n-C16:0CoA) ⇌ FADH2 + trans-Hexadec-2-enoyl-CoA  (cytosol)
   Genes: Acinetobacter_baumannii_ATCC_19606.fna_assembly.RAST.CDS.1112 or Acinetobacter_baumannii_ATCC_19606.fna_assembly.RAST.CDS.1113 or Acinetobacter_baumannii_ATCC_19606.fna_assembly.RAST.CDS.838 or Acinetobacter_baumannii_ATCC_19606.fna_assembly.RAST.CDS.3319 or Acinetobacter_baumannii_ATCC_19606.fna_assembly.RAST.CDS.1819 or Acinetobacter_baumannii_ATCC_19606.fna_assembly.RAST.CDS.228 or Acinetobacter_baumannii_ATCC_19606.fna_assembly.RAST.CDS.3065 or Acinetobacter_baumannii_ATCC_19606.fna_assembly.RAST.CDS.2349 or Acinetobacter_baumannii_ATCC_19606.fna_assembly.RAST.CDS.1953 or Acinetobacter_baumannii_ATCC_19606.fna_assembly.RAST.CDS.168 or Acinetobacter_baumannii_ATCC_19606.fna_assembly.RAST.CDS.1870 or Acinetobacter_baumannii_ATCC_19606.fna_assembly.RAST.CDS.3066 or Acinetobacter_baumannii_ATCC_19606.fna_assembly.RAST.CDS.969 or Acinetobacter_baumannii_ATCC_19606.fna_assembly.RAST.CDS.1820 or Acinetobacter_baumannii_ATCC_19606.fna_assembly.RAST.CDS.3311 or Acinetobacter_baumannii_ATCC_19606.fna_assembly.RAST.CDS.1383 or Acinetobacter_baumannii_ATCC_19606.fna_assembly.RAST.CDS.1964 or Acinetobacter_baumannii_ATCC_19606.fna_assembly.RAST.CDS.266 or Acinetobacter_baumannii_ATCC_19606.fna_assembly.RAST.CDS.1667

41. 2-Methylprop-2-enoyl-CoA (2-Methylbut-2-enoyl-CoA)
   2-methylcrotonoyl-CoA(4-) + H2O ⇌ (2S,3S)-3-hydroxy-2-methylbutanoyl-CoA(4-)  (cytosol)
   Genes: Acinetobacter_baumannii_ATCC_19606.fna_assembly.RAST.CDS.373 or Acinetobacter_baumannii_ATCC_19606.fna_assembly.RAST.CDS.1961 or Acinetobacter_baumannii_ATCC_19606.fna_assembly.RAST.CDS.3147 or Acinetobacter_baumannii_ATCC_19606.fna_assembly.RAST.CDS.2896 or Acinetobacter_baumannii_ATCC_19606.fna_assembly.RAST.CDS.644 or Acinetobacter_baumannii_ATCC_19606.fna_assembly.RAST.CDS.2551

42. 3-hydroxyacyl-CoA dehydrogenase (2-Methylacetoacetyl-CoA), EC 1.1.1.178, 1.1.1.35
   (2S,3S)-3-hydroxy-2-methylbutanoyl-CoA(4-) + NAD+ ⇌ 2-methylacetoacetyl-CoA(4-) + H+ + NADH  (cytosol)
   Genes: Acinetobacter_baumannii_ATCC_19606.fna_assembly.RAST.CDS.373 and (Acinetobacter_baumannii_ATCC_19606.fna_assembly.RAST.CDS.3147 or Acinetobacter_baumannii_ATCC_19606.fna_assembly.RAST.CDS.1956 or Acinetobacter_baumannii_ATCC_19606.fna_assembly.RAST.CDS.373 or Acinetobacter_baumannii_ATCC_19606.fna_assembly.RAST.CDS.2097)

43. Fatty-Acid- Coenzyme A Ligase (Tetradecanoate)
   ATP + CoA + tetradecanoate (n-C14:0) → AMP + Diphosphate + Tetradecanoyl-CoA (n-C14:0CoA)  (cytosol)
   Genes: Acinetobacter_baumannii_ATCC_19606.fna_assembly.RAST.CDS.3236 or Acinetobacter_baumannii_ATCC_19606.fna_assembly.RAST.CDS.1438

44. C160 Fatty Acid Activation
   ATP + CoA + Hexadecanoate (n-C16:0) → AMP + Palmitoyl-CoA (n-C16:0CoA) + Diphosphate  (cytosol)
   Genes: Acinetobacter_baumannii_ATCC_19606.fna_assembly.RAST.CDS.1438 or Acinetobacter_baumannii_ATCC_19606.fna_assembly.RAST.CDS.3236

45. Fatty-Acid- Coenzyme A Ligase (Hexadecenoate)
   ATP + CoA + Hexadecenoate (n-C16:1) ⇌ AMP + Hexadecenoyl-CoA (n-C16:1CoA) + Diphosphate  (cytosol)
   Genes: Acinetobacter_baumannii_ATCC_19606.fna_assembly.RAST.CDS.3236 or Acinetobacter_baumannii_ATCC_19606.fna_assembly.RAST.CDS.1438

46. C180 Fatty Acid Activation
   ATP + CoA + octadecanoate (n-C18:0) → AMP + Diphosphate + Stearoyl-CoA (n-C18:0CoA)  (cytosol)
   Genes: Acinetobacter_baumannii_ATCC_19606.fna_assembly.RAST.CDS.3236 or Acinetobacter_baumannii_ATCC_19606.fna_assembly.RAST.CDS.1438

47. C181 Fatty Acid Activation
   ATP + CoA + octadecenoate (n-C18:1) → AMP + Octadecenoyl-CoA (n-C18:1CoA) + Diphosphate  (cytosol)
   Genes: Acinetobacter_baumannii_ATCC_19606.fna_assembly.RAST.CDS.1438 or Acinetobacter_baumannii_ATCC_19606.fna_assembly.RAST.CDS.3236

48. fatty-acid--CoA ligase (ANTEISO15)
   ATP + CoA + Fatty acid (Anteiso-C15:0) ⇌ fa4coa,Anteiso-C15:0 CoA Anteisopentadecanoyl-CoA + AMP + Diphosphate  (cytosol)
   Genes: Acinetobacter_baumannii_ATCC_19606.fna_assembly.RAST.CDS.1438 or Acinetobacter_baumannii_ATCC_19606.fna_assembly.RAST.CDS.3236

49. fatty-acid--CoA ligase (ANTEISO17)
   ATP + CoA + Fatty acid (Anteiso-C17:0) ⇌ fa12coa,Anteiso-C17:0 CoA Anteisoheptadecanoyl-CoA + AMP + Diphosphate  (cytosol)
   Genes: Acinetobacter_baumannii_ATCC_19606.fna_assembly.RAST.CDS.3236 or Acinetobacter_baumannii_ATCC_19606.fna_assembly.RAST.CDS.1438

50. fatty-acid--CoA ligase (ISO14)
   ATP + CoA + Fatty acid (Iso-C14:0) ⇌ AMP + fa1coa,Iso-C14:0 CoA Isotetradecanoyl-CoA + Diphosphate  (cytosol)
   Genes: Acinetobacter_baumannii_ATCC_19606.fna_assembly.RAST.CDS.3236 or Acinetobacter_baumannii_ATCC_19606.fna_assembly.RAST.CDS.1438

51. fatty-acid--CoA ligase (ISO15)
   ATP + CoA + Fatty acid (Iso-C15:0) ⇌ AMP + fa3coa,Iso-C15:0 CoA Isopentadecanoyl-CoA + Diphosphate  (cytosol)
   Genes: Acinetobacter_baumannii_ATCC_19606.fna_assembly.RAST.CDS.1438 or Acinetobacter_baumannii_ATCC_19606.fna_assembly.RAST.CDS.3236

52. fatty-acid--CoA ligase (ISO16)
   ATP + CoA + Fatty acid (iso-C16:0) ⇌ AMP + fa6coa,Iso-C16:0 CoA Isohexadecanoyl-CoA + Diphosphate  (cytosol)
   Genes: Acinetobacter_baumannii_ATCC_19606.fna_assembly.RAST.CDS.1438 or Acinetobacter_baumannii_ATCC_19606.fna_assembly.RAST.CDS.3236

53. fatty-acid--CoA ligase (ISO17)
   ATP + CoA + Fatty acid (Iso-C17:0) ⇌ AMP + fa11coa, Iso-C17:0 CoA Isoheptadecanoyl-CoA + Diphosphate  (cytosol)
   Genes: Acinetobacter_baumannii_ATCC_19606.fna_assembly.RAST.CDS.1438 or Acinetobacter_baumannii_ATCC_19606.fna_assembly.RAST.CDS.3236

54. 3-hydroxyacyl-CoA dehydrogenase (acetoacetyl-CoA), EC 1.1.1.35
   Acetoacetyl-CoA + H+ + NADH ⇌ (S)-3-hydroxybutanoyl-CoA(4-) + NAD+  (cytosol)
   Genes: Acinetobacter_baumannii_ATCC_19606.fna_assembly.RAST.CDS.2097 or Acinetobacter_baumannii_ATCC_19606.fna_assembly.RAST.CDS.3147 or Acinetobacter_baumannii_ATCC_19606.fna_assembly.RAST.CDS.1956 or Acinetobacter_baumannii_ATCC_19606.fna_assembly.RAST.CDS.373 or Acinetobacter_baumannii_ATCC_19606.fna_assembly.RAST.CDS.2896 or Acinetobacter_baumannii_ATCC_19606.fna_assembly.RAST.CDS.3147 or Acinetobacter_baumannii_ATCC_19606.fna_assembly.RAST.CDS.1961 or Acinetobacter_baumannii_ATCC_19606.fna_assembly.RAST.CDS.2551 or Acinetobacter_baumannii_ATCC_19606.fna_assembly.RAST.CDS.644

55. 3-hydroxyacyl-CoA dehydratase (3-hydroxybutanoyl-CoA), EC 4.2.1.150, 4.2.1.17, 4.2.1.55
   (S)-3-hydroxybutanoyl-CoA(4-) ⇌ crotonoyl-CoA(4-) + H2O  (cytosol)
   Genes: Acinetobacter_baumannii_ATCC_19606.fna_assembly.RAST.CDS.3147 or Acinetobacter_baumannii_ATCC_19606.fna_assembly.RAST.CDS.2896 or Acinetobacter_baumannii_ATCC_19606.fna_assembly.RAST.CDS.1961 or Acinetobacter_baumannii_ATCC_19606.fna_assembly.RAST.CDS.2551 or Acinetobacter_baumannii_ATCC_19606.fna_assembly.RAST.CDS.644 or Acinetobacter_baumannii_ATCC_19606.fna_assembly.RAST.CDS.1954 or Acinetobacter_baumannii_ATCC_19606.fna_assembly.RAST.CDS.3318

56. 3-hydroxyacyl-CoA dehydrogenase (3-oxohexanoyl-CoA), EC 1.1.1.211, 1.1.1.35
   3-Oxohexanoyl-CoA + H+ + NADH ⇌ (S)-3-Hydroxyhexanoyl-CoA + NAD+  (cytosol)
   Genes: Acinetobacter_baumannii_ATCC_19606.fna_assembly.RAST.CDS.1956 or Acinetobacter_baumannii_ATCC_19606.fna_assembly.RAST.CDS.3147 or Acinetobacter_baumannii_ATCC_19606.fna_assembly.RAST.CDS.373 or Acinetobacter_baumannii_ATCC_19606.fna_assembly.RAST.CDS.2097

57. 3-hydroxyadipyl-CoA dehydrogenase (NADH), EC 1.1.1.157, 1.1.1.35
   (3S)-3-Hydroxyadipyl-CoA + NAD+ → H+ + NADH + 3-Oxoadipyl-CoA  (cytosol)
   Genes: Acinetobacter_baumannii_ATCC_19606.fna_assembly.RAST.CDS.373 and (Acinetobacter_baumannii_ATCC_19606.fna_assembly.RAST.CDS.373 or Acinetobacter_baumannii_ATCC_19606.fna_assembly.RAST.CDS.3147 or Acinetobacter_baumannii_ATCC_19606.fna_assembly.RAST.CDS.1956 or Acinetobacter_baumannii_ATCC_19606.fna_assembly.RAST.CDS.2097)

58. beta-ketoacyl-ACP synthase, EC 2.3.1.-, 2.3.1.179, 2.3.1.180
   Acetyl-ACP + H+ + Malonyl-[acyl-carrier protein] → acyl carrier protein + Acetoacetyl-ACP + CO2  (cytosol)
   Genes: Acinetobacter_baumannii_ATCC_19606.fna_assembly.RAST.CDS.2673 or Acinetobacter_baumannii_ATCC_19606.fna_assembly.RAST.CDS.3343

59. acyl-[acyl-carrier-protein] synthetase  (n-C14:1), EC 6.2.1.20
   acyl carrier protein + ATP + tetradecenoate (n-C14:1) → AMP + Diphosphate + cis-tetradec-7-enoyl-[acyl-carrier protein] (n-C14:1)  (cytosol)
   Genes: Acinetobacter_baumannii_ATCC_19606.fna_assembly.RAST.CDS.3310 or Acinetobacter_baumannii_ATCC_19606.fna_assembly.RAST.CDS.2709

60. acyl-[acyl-carrier-protein] synthetase  (n-C16:1)
   acyl carrier protein + ATP + Hexadecenoate (n-C16:1) → AMP + cis-hexadec-9-enoyl-[acyl-carrier protein] (n-C16:1) + Diphosphate  (cytosol)
   Genes: Acinetobacter_baumannii_ATCC_19606.fna_assembly.RAST.CDS.3310 or Acinetobacter_baumannii_ATCC_19606.fna_assembly.RAST.CDS.2709

61. acyl-[acyl-carrier-protein] synthetase  (n-C12:0), EC 6.2.1.
   acyl carrier protein + ATP + laurate → AMP + Dodecanoyl-ACP (n-C12:0ACP) + Diphosphate  (cytosol)
   Genes: Acinetobacter_baumannii_ATCC_19606.fna_assembly.RAST.CDS.3310 or Acinetobacter_baumannii_ATCC_19606.fna_assembly.RAST.CDS.2709

62. 3-oxoacyl-[acyl-carrier-protein] synthase (n-C14:0), EC 2.3.1.86
   Dodecanoyl-ACP (n-C12:0ACP) + H+ + Malonyl-[acyl-carrier protein] → 3-Oxotetradecanoyl-[acyl-carrier protein] + acyl carrier protein + CO2  (cytosol)
   Genes: Acinetobacter_baumannii_ATCC_19606.fna_assembly.RAST.CDS.3343 or Acinetobacter_baumannii_ATCC_19606.fna_assembly.RAST.CDS.2673

63. 3-oxoacyl-[acyl-carrier-protein] reductase (n-C14:0), EC 1.1.1.100, 2.3.1.-, 2.3.1.85
   3-Oxotetradecanoyl-[acyl-carrier protein] + H+ + NADPH ⇌ (R)-3-Hydroxytetradecanoyl-[acyl-carrier protein] + NADP+  (cytosol)
   Genes: Acinetobacter_baumannii_ATCC_19606.fna_assembly.RAST.CDS.2710

64. 3-hydroxyacyl-[acyl-carrier-protein] dehydratase (n-C14:0), EC 2.3.1.-, 2.3.1.85, 2.3.1.86
   (R)-3-Hydroxytetradecanoyl-[acyl-carrier protein] → H2O + trans-Tetradec-2-enoyl-[acyl-carrier protein]  (cytosol)

65. enoyl-[acyl-carrier-protein] reductase (NADH) (n-C14:0), EC 2.3.1.-
   H+ + NADH + trans-Tetradec-2-enoyl-[acyl-carrier protein] → Myristoyl-ACP (n-C14:0ACP) + NAD+  (cytosol)
   Genes: Acinetobacter_baumannii_ATCC_19606.fna_assembly.RAST.CDS.2932

66. 3-oxoacyl-[acyl-carrier-protein] synthase (n-C16:0), EC 2.3.1.86
   H+ + Malonyl-[acyl-carrier protein] + Myristoyl-ACP (n-C14:0ACP) → 3-Oxohexadecanoyl-[acyl-carrier protein] + acyl carrier protein + CO2  (cytosol)
   Genes: Acinetobacter_baumannii_ATCC_19606.fna_assembly.RAST.CDS.2673 or Acinetobacter_baumannii_ATCC_19606.fna_assembly.RAST.CDS.3343

67. 3-oxoacyl-[acyl-carrier-protein] reductase (n-C16:0), EC 1.1.1.100, 2.3.1.-, 2.3.1.85
   3-Oxohexadecanoyl-[acyl-carrier protein] + H+ + NADPH ⇌ R-3-hydroxypalmitoyl-[acyl-carrier protein] + NADP+  (cytosol)
   Genes: Acinetobacter_baumannii_ATCC_19606.fna_assembly.RAST.CDS.2710

68. 3-hydroxyacyl-[acyl-carrier-protein] dehydratase (n-C16:0), EC 2.3.1.-, 2.3.1.85, 2.3.1.86
   R-3-hydroxypalmitoyl-[acyl-carrier protein] → H2O + trans-Hexadec-2-enoyl-[acyl-carrier protein]  (cytosol)
   Genes: Acinetobacter_baumannii_ATCC_19606.fna_assembly.RAST.CDS.1280

69. enoyl-[acyl-carrier-protein] reductase (NADH) (n-C16:0), EC 1.3.1.9
   H+ + NADH + trans-Hexadec-2-enoyl-[acyl-carrier protein] → NAD+ + Palmitoyl-ACP (n-C16:0ACP)  (cytosol)
   Genes: Acinetobacter_baumannii_ATCC_19606.fna_assembly.RAST.CDS.2932

70. 3-oxoacyl-[acyl-carrier-protein] synthase (n-C18:0), EC 2.3.1.41
   H+ + Malonyl-[acyl-carrier protein] + Palmitoyl-ACP (n-C16:0ACP) → 3-Oxooctadecanoyl-[acyl-carrier protein] + acyl carrier protein + CO2  (cytosol)
   Genes: Acinetobacter_baumannii_ATCC_19606.fna_assembly.RAST.CDS.2673 or Acinetobacter_baumannii_ATCC_19606.fna_assembly.RAST.CDS.3343

71. 3-oxoacyl-[acyl-carrier-protein] reductase (n-C18:0), EC 1.1.1.100
   3-Oxooctadecanoyl-[acyl-carrier protein] + H+ + NADPH ⇌ (R)-3-Hydroxyoctadecanoyl-[acyl-carrier protein] + NADP+  (cytosol)
   Genes: Acinetobacter_baumannii_ATCC_19606.fna_assembly.RAST.CDS.2710

72. 3-hydroxyacyl-[acyl-carrier-protein] dehydratase (n-C18:0), EC 2.3.1.-, 4.2.1.-, 4.2.1.61
   (R)-3-Hydroxyoctadecanoyl-[acyl-carrier protein] → H2O + trans-octadec-2-enoyl-[acyl-carrier protein]  (cytosol)
   Genes: Acinetobacter_baumannii_ATCC_19606.fna_assembly.RAST.CDS.1280

73. enoyl-[acyl-carrier-protein] reductase (NADH) (n-C18:0), EC 1.3.1.9
   H+ + NADH + trans-octadec-2-enoyl-[acyl-carrier protein] → NAD+ + Octadecanoyl-ACP (n-C18:0ACP)  (cytosol)
   Genes: Acinetobacter_baumannii_ATCC_19606.fna_assembly.RAST.CDS.2932

74. acyl-[acyl-carrier-protein] synthetase  (n-C10:0), EC 6.2.1.20
   acyl carrier protein + ATP + Decanoate (n-C10:0) → AMP + Decanoyl-ACP (n-C10:0ACP) + Diphosphate  (cytosol)
   Genes: Acinetobacter_baumannii_ATCC_19606.fna_assembly.RAST.CDS.3310 or Acinetobacter_baumannii_ATCC_19606.fna_assembly.RAST.CDS.2709

75. 3-oxoacyl-[acyl-carrier-protein] synthase (n-C12:0), EC 2.3.1.86
   Decanoyl-ACP (n-C10:0ACP) + H+ + Malonyl-[acyl-carrier protein] → 3-Oxododecanoyl-[acyl-carrier protein] + acyl carrier protein + CO2  (cytosol)
   Genes: Acinetobacter_baumannii_ATCC_19606.fna_assembly.RAST.CDS.3343 or Acinetobacter_baumannii_ATCC_19606.fna_assembly.RAST.CDS.2673

76. 3-oxoacyl-[acyl-carrier-protein] reductase (n-C12:0), EC 1.1.1.100, 2.3.1.-, 2.3.1.85
   3-Oxododecanoyl-[acyl-carrier protein] + H+ + NADPH ⇌ (R)-3-Hydroxydodecanoyl-[acyl-carrier protein] + NADP+  (cytosol)
   Genes: Acinetobacter_baumannii_ATCC_19606.fna_assembly.RAST.CDS.2710

77. 3-hydroxyacyl-[acyl-carrier-protein] dehydratase (n-C12:0), EC 2.3.1.-, 2.3.1.85, 2.3.1.86
   (R)-3-Hydroxydodecanoyl-[acyl-carrier protein] → H2O + trans-Dodec-2-enoyl-[acyl-carrier protein]  (cytosol)
   Genes: Acinetobacter_baumannii_ATCC_19606.fna_assembly.RAST.CDS.1280

78. enoyl-[acyl-carrier-protein] reductase (NADH) (n-C12:0), EC 2.3.1.-
   H+ + NADH + trans-Dodec-2-enoyl-[acyl-carrier protein] → Dodecanoyl-ACP (n-C12:0ACP) + NAD+  (cytosol)
   Genes: Acinetobacter_baumannii_ATCC_19606.fna_assembly.RAST.CDS.2932

79. 3-oxoacyl-[acyl-carrier-protein] reductase (n-C4:0), EC 1.1.1.100
   Acetoacetyl-ACP + H+ + NADPH ⇌ (3R)-3-Hydroxyacyl-[acyl-carrier protein] + NADP+  (cytosol)
   Genes: Acinetobacter_baumannii_ATCC_19606.fna_assembly.RAST.CDS.2710

80. 3-hydroxyacyl-[acyl-carrier-protein] dehydratase (n-C4:0), EC 4.2.1.58
   (3R)-3-Hydroxyacyl-[acyl-carrier protein] → But-2-enoyl-[acyl-carrier protein] + H2O  (cytosol)
   Genes: Acinetobacter_baumannii_ATCC_19606.fna_assembly.RAST.CDS.1280

81. enoyl-[acyl-carrier-protein] reductase (NADH) (n-C4:0), EC 2.3.1.-
   But-2-enoyl-[acyl-carrier protein] + H+ + NADH → Butyryl-ACP (n-C4:0ACP) + NAD+  (cytosol)
   Genes: Acinetobacter_baumannii_ATCC_19606.fna_assembly.RAST.CDS.2932

82. 3-oxoacyl-[acyl-carrier-protein] synthase (n-C6:0), EC 2.3.1.86
   Butyryl-ACP (n-C4:0ACP) + H+ + Malonyl-[acyl-carrier protein] → 3-Oxohexanoyl-[acyl-carrier protein] + acyl carrier protein + CO2  (cytosol)
   Genes: Acinetobacter_baumannii_ATCC_19606.fna_assembly.RAST.CDS.2673 or Acinetobacter_baumannii_ATCC_19606.fna_assembly.RAST.CDS.3343

83. 3-oxoacyl-[acyl-carrier-protein] reductase (n-C6:0), EC 1.1.1.100, 2.3.1.-, 2.3.1.85
   3-Oxohexanoyl-[acyl-carrier protein] + H+ + NADPH ⇌ (R)-3-Hydroxyhexanoyl-[acyl-carrier protein] + NADP+  (cytosol)
   Genes: Acinetobacter_baumannii_ATCC_19606.fna_assembly.RAST.CDS.2710

84. 3-hydroxyacyl-[acyl-carrier-protein] dehydratase (n-C6:0), EC 2.3.1.-, 2.3.1.85, 2.3.1.86
   (R)-3-Hydroxyhexanoyl-[acyl-carrier protein] → H2O + trans-Hex-2-enoyl-[acyl-carrier protein]  (cytosol)
   Genes: Acinetobacter_baumannii_ATCC_19606.fna_assembly.RAST.CDS.1280

85. enoyl-[acyl-carrier-protein] reductase (NADH) (n-C6:0), EC 2.3.1.-
   H+ + NADH + trans-Hex-2-enoyl-[acyl-carrier protein] → Hexanoyl-ACP (n-C6:0ACP) + NAD+  (cytosol)
   Genes: Acinetobacter_baumannii_ATCC_19606.fna_assembly.RAST.CDS.2932

86. 3-oxoacyl-[acyl-carrier-protein] synthase (n-C8:0), EC 2.3.1.86
   H+ + Hexanoyl-ACP (n-C6:0ACP) + Malonyl-[acyl-carrier protein] → 3-Oxooctanoyl-[acyl-carrier protein] + acyl carrier protein + CO2  (cytosol)
   Genes: Acinetobacter_baumannii_ATCC_19606.fna_assembly.RAST.CDS.3343 or Acinetobacter_baumannii_ATCC_19606.fna_assembly.RAST.CDS.2673

87. 3-oxoacyl-[acyl-carrier-protein] reductase (n-C8:0), EC 1.1.1.100, 2.3.1.-, 2.3.1.85
   3-Oxooctanoyl-[acyl-carrier protein] + H+ + NADPH ⇌ (R)-3-Hydroxyoctanoyl-[acyl-carrier protein] + NADP+  (cytosol)
   Genes: Acinetobacter_baumannii_ATCC_19606.fna_assembly.RAST.CDS.2710

88. 3-hydroxyacyl-[acyl-carrier-protein] dehydratase (n-C8:0), EC 2.3.1.-, 2.3.1.85, 2.3.1.86
   (R)-3-Hydroxyoctanoyl-[acyl-carrier protein] → H2O + trans-Oct-2-enoyl-[acyl-carrier protein]  (cytosol)
   Genes: Acinetobacter_baumannii_ATCC_19606.fna_assembly.RAST.CDS.1280

89. enoyl-[acyl-carrier-protein] reductase (NADH) (n-C8:0), EC 2.3.1.-
   H+ + NADH + trans-Oct-2-enoyl-[acyl-carrier protein] → NAD+ + Octanoyl-ACP (n-C8:0ACP)  (cytosol)
   Genes: Acinetobacter_baumannii_ATCC_19606.fna_assembly.RAST.CDS.2932

90. 3-oxoacyl-[acyl-carrier-protein] synthase (n-C10:0), EC 2.3.1.86
   H+ + Malonyl-[acyl-carrier protein] + Octanoyl-ACP (n-C8:0ACP) → 3-Oxodecanoyl-[acyl-carrier protein] + acyl carrier protein + CO2  (cytosol)
   Genes: Acinetobacter_baumannii_ATCC_19606.fna_assembly.RAST.CDS.3343 or Acinetobacter_baumannii_ATCC_19606.fna_assembly.RAST.CDS.2673

91. 3-oxoacyl-[acyl-carrier-protein] reductase (n-C10:0), EC 1.1.1.100, 2.3.1.-, 2.3.1.85
   3-Oxodecanoyl-[acyl-carrier protein] + H+ + NADPH ⇌ (R)-3-Hydroxydecanoyl-[acyl-carrier protein] + NADP+  (cytosol)
   Genes: Acinetobacter_baumannii_ATCC_19606.fna_assembly.RAST.CDS.2710

92. 3-hydroxyacyl-[acyl-carrier-protein] dehydratase (n-C10:0), EC 2.3.1.-, 2.3.1.85, 2.3.1.86
   (R)-3-Hydroxydecanoyl-[acyl-carrier protein] → H2O + trans-Dec-2-enoyl-[acyl-carrier protein]  (cytosol)

93. enoyl-[acyl-carrier-protein] reductase (NADH) (n-C10:0), EC 2.3.1.-
   H+ + NADH + trans-Dec-2-enoyl-[acyl-carrier protein] → Decanoyl-ACP (n-C10:0ACP) + NAD+  (cytosol)
   Genes: Acinetobacter_baumannii_ATCC_19606.fna_assembly.RAST.CDS.2932

Genes: Acinetobacter_baumannii_ATCC_19606.fna_assembly.RAST.CDS.1280, Acinetobacter_baumannii_ATCC_19606.fna_assembly.RAST.CDS.2710, Acinetobacter_baumannii_ATCC_19606.fna_assembly.RAST.CDS.3343, Acinetobacter_baumannii_ATCC_19606.fna_assembly.RAST.CDS.2673, Acinetobacter_baumannii_ATCC_19606.fna_assembly.RAST.CDS.3310, Acinetobacter_baumannii_ATCC_19606.fna_assembly.RAST.CDS.2709, Acinetobacter_baumannii_ATCC_19606.fna_assembly.RAST.CDS.3319, Acinetobacter_baumannii_ATCC_19606.fna_assembly.RAST.CDS.838, Acinetobacter_baumannii_ATCC_19606.fna_assembly.RAST.CDS.1113, Acinetobacter_baumannii_ATCC_19606.fna_assembly.RAST.CDS.1112, Acinetobacter_baumannii_ATCC_19606.fna_assembly.RAST.CDS.266, Acinetobacter_baumannii_ATCC_19606.fna_assembly.RAST.CDS.1820, Acinetobacter_baumannii_ATCC_19606.fna_assembly.RAST.CDS.3311, Acinetobacter_baumannii_ATCC_19606.fna_assembly.RAST.CDS.1964, Acinetobacter_baumannii_ATCC_19606.fna_assembly.RAST.CDS.1383, Acinetobacter_baumannii_ATCC_19606.fna_assembly.RAST.CDS.168, Acinetobacter_baumannii_ATCC_19606.fna_assembly.RAST.CDS.1870, Acinetobacter_baumannii_ATCC_19606.fna_assembly.RAST.CDS.3066, Acinetobacter_baumannii_ATCC_19606.fna_assembly.RAST.CDS.969, Acinetobacter_baumannii_ATCC_19606.fna_assembly.RAST.CDS.1819, Acinetobacter_baumannii_ATCC_19606.fna_assembly.RAST.CDS.228, Acinetobacter_baumannii_ATCC_19606.fna_assembly.RAST.CDS.3065, Acinetobacter_baumannii_ATCC_19606.fna_assembly.RAST.CDS.1953, Acinetobacter_baumannii_ATCC_19606.fna_assembly.RAST.CDS.2349, Acinetobacter_baumannii_ATCC_19606.fna_assembly.RAST.CDS.340, Acinetobacter_baumannii_ATCC_19606.fna_assembly.RAST.CDS.1667, Acinetobacter_baumannii_ATCC_19606.fna_assembly.RAST.CDS.2932, Acinetobacter_baumannii_ATCC_19606.fna_assembly.RAST.CDS.3147, Acinetobacter_baumannii_ATCC_19606.fna_assembly.RAST.CDS.2896, Acinetobacter_baumannii_ATCC_19606.fna_assembly.RAST.CDS.1961, Acinetobacter_baumannii_ATCC_19606.fna_assembly.RAST.CDS.2551, Acinetobacter_baumannii_ATCC_19606.fna_assembly.RAST.CDS.644, Acinetobacter_baumannii_ATCC_19606.fna_assembly.RAST.CDS.1954, Acinetobacter_baumannii_ATCC_19606.fna_assembly.RAST.CDS.3318, Acinetobacter_baumannii_ATCC_19606.fna_assembly.RAST.CDS.373, Acinetobacter_baumannii_ATCC_19606.fna_assembly.RAST.CDS.3236, Acinetobacter_baumannii_ATCC_19606.fna_assembly.RAST.CDS.1438, Acinetobacter_baumannii_ATCC_19606.fna_assembly.RAST.CDS.2097, Acinetobacter_baumannii_ATCC_19606.fna_assembly.RAST.CDS.1956

Subsystem: Fatty acid synthesis